One subsystem of Results_151006_Aerobic_0.25_iMM904_NADcorrected_1127_FTHFLm_Rintala_Aerobic_g_m_n_c (tlawrence3/Tasmanian-Devil), a genome-scale metabolic model of Saccharomyces cerevisiae S288C: 12 reactions.
The model file names no subsystems; reactions are grouped by the subsystem or pathway that their identifiers have in BiGG, VMH, KEGG or MetaCyc, so a group may be only a fragment of its pathway.

reaction | equation | compartment | EC | gene rule | PMID
Acetylcarnitine transport out of peroxisome | O_Acetylcarnitine [peroxisome] => O_Acetylcarnitine [cytosol] | several | - | - | -
AKG transporter  peroxisome | 2_Oxoglutarate [cytosol] <=> 2_Oxoglutarate [peroxisome] | several | - | - | -
Aspartate glutamate peroxisomal shuttle | L_Aspartate [cytosol] + L_Glutamate [peroxisome] <=> L_Aspartate [peroxisome] + L_Glutamate [cytosol] | several | - | - | -
Carnitine acetylcarnitine carrier  peroxisomal | O_Acetylcarnitine [peroxisome] + L_Carnitine [cytosol] => O_Acetylcarnitine [cytosol] + L_Carnitine [peroxisome] | several | - | - | -
Carnitine transport into peroxsiome | L_Carnitine [cytosol] => L_Carnitine [peroxisome] | several | - | - | -
Cystathione peroxisomal transport | L_Cystathionine [cytosol] <=> L_Cystathionine [peroxisome] | several | - | - | -
Glyoxylate transport  peroxisomal | Glyoxylate [cytosol] <=> Glyoxylate [peroxisome] | several | - | - | -
Homocysteine peroxisomal transport via proton symport | L_Homocysteine [cytosol] <=> L_Homocysteine [peroxisome] | several | - | - | -
Oxidized thioredoxin peroxisomal transport via diffusion | Oxidized_thioredoxin [cytosol] <=> Oxidized_thioredoxin [peroxisome] | several | - | - | -
Reduced thioredoxin peroxisomal transport via diffusion | Reduced_thioredoxin [cytosol] <=> Reduced_thioredoxin [peroxisome] | several | - | - | -
Citratemalate antiport into peroxisome | Citrate [peroxisome] + L_Malate [cytosol] <=> Citrate [cytosol] + L_Malate [peroxisome] | several | - | - | -
Malateoxaloacetate shuttle | L_Malate [peroxisome] + Oxaloacetate [cytosol] <=> L_Malate [cytosol] + Oxaloacetate [peroxisome] | several | - | - | -

Subsystem: Transport, Peroxisomal